Organism: Homo sapiens
Category: Metabolic

## Summary
A triglyceride (TG, triacylglycerol, TAG, or triacylglyceride) is an ester derived from glycerol and three fatty acids. Triglycerides are the main constituents of body fat in humans and other animals, as well as vegetable fat. They are also present in the blood to enable the bidirectional transference of adipose fat and blood glucose from the liver, and are a major component of human skin oils. (Wikipedia) De novo biosynthesis of triglycerides is also known as the phosphatidic acid pathway, and it is mainly associated with the liver and adipose tissue. All membrane-localized enzymes are coloured dark green in the image. First, dihydroxyacetone phosphate (or glycerone phosphate) from glycolysis is used by the cytosolic enzyme glycerol-3-phosphate dehydrogenase [NAD(+)] to synthesize sn-glycerol 3-phosphate. Second, the mitochondrial outer membrane enzyme glycerol-3-phosphate acyltransferase esterifies an acyl-group to the sn-1 position of sn-glycerol 3-phosphate to form 1-acyl-sn-glycerol 3-phosphate (lysophosphatidic acid or LPA). The next three steps are localized to the endoplasmic reticulum membrane. The enzyme 1-acyl-sn-glycerol-3-phosphate acyltransferase converts LPA into phosphatidic acid (1,2-diacyl-sn-glycerol 3-phosphate) by esterifying an acyl-group to the sn-2 position of the glycerol backbone. Next, magnesium-dependent phosphatidate phosphatase catalyzes the conversion of phosphatidic acid into diacylglycerol. Last, the enzyme diacylglycerol O-acyltransferase synthesizes triacylglycerol from diacylglycerol and a fatty acyl-CoA.

## Proteins
Glycerol-3-phosphate acyltransferase 1, mitochondrial (GPAM, Q9HCL2); Glycerol-3-phosphate dehydrogenase [NAD(+)], cytoplasmic (GPD1, P21695); 1-acyl-sn-glycerol-3-phosphate acyltransferase alpha (AGPAT1, Q99943); Diacylglycerol O-acyltransferase 1 (DGAT1, O75907); Phosphatidate phosphatase LPIN1 (LPIN1, Q14693)

## Metabolites
Coenzyme A; DG(18:3(6Z,9Z,12Z)/15:0/0:0); Dihydroxyacetone phosphate; Eicosatetraenoyl-CoA; Glycerol 3-phosphate; Hydrogen Ion; LPA(18:3(6Z,9Z,12Z)/0:0); NAD; NADH; PA(18:3(6Z,9Z,12Z)/15:0); Pentadecanoyl-CoA; Phosphate; TG(18:3(6Z,9Z,12Z)/15:0/20:4(8Z,11Z,14Z,17Z)); Water; gamma-Linolenoyl-CoA

## Reactions and transport
1. NADH + Dihydroxyacetone phosphate + Hydrogen Ion => NAD + Glycerol 3-phosphate; enzyme: Glycerol-3-phosphate dehydrogenase [NAD(+)], cytoplasmic (GPD1)
2. gamma-Linolenoyl-CoA + Glycerol 3-phosphate => Coenzyme A + LPA(18:3(6Z,9Z,12Z)/0:0); enzyme: Glycerol-3-phosphate acyltransferase 1, mitochondrial (GPAM)
3. LPA(18:3(6Z,9Z,12Z)/0:0) + Pentadecanoyl-CoA => Coenzyme A + PA(18:3(6Z,9Z,12Z)/15:0); enzyme: 1-acyl-sn-glycerol-3-phosphate acyltransferase alpha (AGPAT1)
4. Water + PA(18:3(6Z,9Z,12Z)/15:0) => DG(18:3(6Z,9Z,12Z)/15:0/0:0) + Phosphate; enzyme: Phosphatidate phosphatase LPIN1 (LPIN1)
5. DG(18:3(6Z,9Z,12Z)/15:0/0:0) + Eicosatetraenoyl-CoA => Coenzyme A + TG(18:3(6Z,9Z,12Z)/15:0/20:4(8Z,11Z,14Z,17Z)); enzyme: Diacylglycerol O-acyltransferase 1 (DGAT1)

## Linked pathways
Glycolysis via Dihydroxyacetone phosphate

## References
PMID 18238778, PMID 21873652, PMID 16214399, PMID 8944226, PMID 24549054, PMID 7772607, PMID 14702039, PMID 17974005

Pathway: De Novo Triacylglycerol Biosynthesis TG(18:3(6Z,9Z,12Z)/15:0/20:4(8Z,11Z,14Z,17Z)) (SMP0024442, PW025317)